1234380.3 (emmamglass/Bacterial_Pathogens_GENRE_Database): genome-scale metabolic model of Cutibacterium acnes C1
File 1234380.3.sbml in the GitHub repository emmamglass/Bacterial_Pathogens_GENRE_Database.

The model has 1228 reactions, 1310 metabolites and 1001 genes. Metabolites by compartment: cytosol 1272, extracellular 38.
The model file names no subsystems; reactions are grouped by the subsystem or pathway that their identifiers have in BiGG, VMH, KEGG or MetaCyc, so a group may be only a fragment of its pathway.

Subsystems (reactions, genes):
- Reactions with no subsystem: 135, 147
- Purine metabolism: 87, 90
- Pyrimidine metabolism: 72, 76
- Porphyrin and chlorophyll metabolism: 48, 62
- Exchange and demand reactions: 40, 0
- Fatty acid biosynthesis: 34, 11
- Transport: 34, 0
- Arginine and proline metabolism: 32, 33
- Glycolysis / Gluconeogenesis: 31, 60
- Glycine, serine and threonine metabolism: 23, 28
- Starch and sucrose metabolism: 23, 35
- Amino sugar and nucleotide sugar metabolism: 22, 35
- Cysteine and methionine metabolism: 22, 22
- Aminoacyl-tRNA biosynthesis: 20, 32
- Valine, leucine and isoleucine degradation: 19, 13
- Ubiquinone and other terpenoid-quinone biosynthesis: 19, 16
- Glycerophospholipid metabolism: 17, 17
- Pentose phosphate pathway: 17, 30
- Histidine metabolism: 17, 18
- Alanine, aspartate and glutamate metabolism: 16, 22
- Nicotinate and nicotinamide metabolism: 16, 22
- Phenylalanine, tyrosine and tryptophan biosynthesis: 15, 17
- One carbon pool by folate: 15, 13
- Fructose and mannose metabolism: 15, 29
- Valine, leucine and isoleucine biosynthesis: 15, 10
- Folate biosynthesis: 15, 15
- Pentose and glucuronate interconversions: 14, 16
- Tryptophan metabolism: 13, 10
- Citrate cycle (TCA cycle): 12, 17
- Phenylalanine metabolism: 12, 19
- Galactose metabolism: 12, 27
- Terpenoid backbone biosynthesis: 12, 10
- Glyoxylate and dicarboxylate metabolism: 11, 23
- Drug metabolism - other enzymes: 11, 13
- Tyrosine metabolism: 11, 9
- Inositol phosphate metabolism: 11, 13
- Pantothenate and CoA biosynthesis: 11, 12
- Limonene and pinene degradation: 11, 4
- Glycerolipid metabolism: 10, 21
- Pyruvate metabolism: 10, 19
- Lysine biosynthesis: 10, 15
- Peptidoglycan biosynthesis: 10, 12
- Thiamine metabolism: 10, 13
- Riboflavin metabolism: 10, 12
- Nitrogen metabolism: 9, 15
- Vitamin B6 metabolism: 9, 8
- Glutathione metabolism: 8, 7
- Selenocompound metabolism: 8, 18
- Fatty Acid Degradation: 7, 12
- Chloroalkane and chloroalkene degradation: 7, 8
- Fatty acid elongation: 7, 2
- Biotin metabolism: 6, 7
- Propanoate metabolism: 6, 12
- Methane metabolism: 6, 9
- Glucosinolate biosynthesis: 6, 2
- Drug metabolism - cytochrome P450: 6, 6
- Metabolism of xenobiotics by cytochrome P450: 6, 6
- Lysine degradation: 5, 4
- Streptomycin biosynthesis: 4, 10
- beta-Alanine metabolism: 4, 4
- D-Arginine and D-ornithine metabolism: 4, 4
- C5-Branched dibasic acid metabolism: 3, 3
- fatty acid beta-oxidation II (peroxisome): 3, 3
- Biosynthesis of unsaturated fatty acids: 3, 5
- Sphingolipid metabolism: 3, 9
- Cyanoamino acid metabolism: 3, 4
- Penicillin and cephalosporin biosynthesis: 3, 4
- D-Alanine metabolism: 3, 7
- D-Glutamine and D-glutamate metabolism: 3, 5
- Aminobenzoate degradation: 3, 7
- Ascorbate and aldarate metabolism: 3, 5
- phytyl diphosphate biosynthesis: 3, 1
- alpha-Linolenic acid metabolism: 3, 1
- staphyloxanthin biosynthesis: 3, 1
- Biosynthesis of type II polyketide products: 2, 2
- Phenylpropanoid biosynthesis: 2, 4
- Biosynthesis of ansamycins: 2, 3
- Naphthalene degradation: 2, 6
- Butanoate metabolism: 2, 2
- molybdenum cofactor biosynthesis: 2, 8
- Carbon fixation in photosynthetic organisms: 2, 4
- Sulfur metabolism: 2, 5
- Lipoic acid metabolism: 2, 1
- Taurine and hypotaurine metabolism: 2, 2
- Carbon fixation pathways in prokaryotes: 2, 2
- Benzoate degradation: 2, 4
- Carotenoid biosynthesis: 2, 1
- peptidoglycan biosynthesis II (staphylococci): 2, 0
- Synthesis and degradation of ketone bodies: 1, 1
- Steroid degradation: 1, 1
- beta-alanine biosynthesis II: 1, 4
- N-Glycan biosynthesis: 1, 3
- superpathway of seleno-compound metabolism: 1, 2
- Flavone and flavonol biosynthesis: 1, 1
- Tetracycline biosynthesis: 1, 1
- Retinol metabolism: 1, 5
- glycerol degradation V: 1, 10
- Xylene degradation: 1, 1
- enterobacterial common antigen biosynthesis: 1, 1
- unsaturated, even numbered fatty acid beta-oxidation: 1, 2
- Glycosphingolipid biosynthesis - ganglio series: 1, 4
- Chlorocyclohexane and chlorobenzene degradation: 1, 1
- ribose phosphorylation: 1, 1
- superpathway of cytosolic glycolysis (plants), pyruvate dehydrogenase and TCA cycle: 1, 5
- pyruvate fermentation to acetate and lactate I: 1, 7
- lactose degradation II: 1, 3
- Insect hormone biosynthesis: 1, 1
- Geraniol degradation: 1, 1
- Phosphonate and phosphinate metabolism: 1, 1
- Zeatin biosynthesis: 1, 1
- Styrene degradation: 1, 4
- base-degraded thiamine salvage: 1, 1
- Caprolactam degradation: 1, 1
- hydrogen sulfide biosynthesis II (mammalian): 1, 0
- indolmycin biosynthesis: 1, 0
- lovastatin biosynthesis: 1, 0
- L-lysine biosynthesis I: 1, 0
- poly(ribitol phosphate) wall teichoic acid biosynthesis I (B. subtilis): 1, 0
- L-phenylalanine degradation III: 1, 0
- L-methionine biosynthesis II (plants): 1, 0
- superpathway of coenzyme A biosynthesis III (mammals): 1, 0

Biomass reaction Biomass Reaction: 0.4 Protein biosynthesis + 0.15 RNA transcription + 0.05 DNA replication + 0.05 Lipid + 0.2 Cell Wall polymer + 0.2 Cofactor Pool + 20 H2O + 20 ATP => Biomass + 20 ADP + 20 Phosphate